Degradation of aromatic compounds - Streptococcus toyakuensis
KEGG pathway stoy01220
Organism: Streptococcus toyakuensis (Prokaryotes > Bacteria > Bacilli > Streptococcus)
Projected from a reference pathway through KEGG orthologs, so not all of it need apply to this organism.
Class: Pathway map

[Reactions]
  2-Hydroxymuconate <=> gamma-Oxalocrotonate (R03966, EC 5.3.2.6). Catalysed by 4-oxalocrotonate tautomerase: xylH (STYK_10440).
  Acetaldehyde => Acetyl-CoA. Acetaldehyde + CoA + NAD+ <=> Acetyl-CoA + NADH + H+ (R00228, EC 1.2.1.10). Catalysed by acetaldehyde dehydrogenase / alcohol dehydrogenase: adhE (STYK_02050).
  2-Hydroxy-5-methyl-cis,cis-muconate <=> 2-Oxo-5-methyl-cis-muconate (R05389, EC 5.3.2.6). Catalysed by 4-oxalocrotonate tautomerase: xylH.
  1-Hydroxymethylnaphthalene => 1-Naphthaldehyde. 1-Hydroxymethylnaphthalene + NAD+ <=> 1-Naphthaldehyde + NADH + H+ (R06917, EC 1.1.1.1). Catalysed by acetaldehyde dehydrogenase / alcohol dehydrogenase: adhE; alcohol dehydrogenase, propanol-preferring: adhP (STYK_02330).
  (2-Naphthyl)methanol => 2-Naphthaldehyde. (2-Naphthyl)methanol + NAD+ <=> 2-Naphthaldehyde + NADH + H+ (R06927, EC 1.1.1.1). Catalysed by acetaldehyde dehydrogenase / alcohol dehydrogenase: adhE; alcohol dehydrogenase, propanol-preferring: adhP.
